A KEGG organism pathway
Organism: Pedobacter mucosus (Prokaryotes > Bacteria > Bacteroidota > Pedobacter) (part 2 of 7)
The steps and any description are KEGG's general ones. This genome's genes are matched to them by orthology.

Reaction sequence 8
(4) 5-(5-Phospho-D-ribosylaminoformimino)-1-(5-phosphoribosyl)-imidazole-4-carboxamide <=> N-(5'-Phospho-D-1'-ribulosylformimino)-5-amino-1-(5''-phospho-D-ribosyl)-4-imidazolecarboxamide (R04640, EC 5.3.1.16). Catalysed by phosphoribosylformimino-5-aminoimidazole carboxamide ribotide isomerase: hisA (LOK61_03565).
(5) N-(5'-Phospho-D-1'-ribulosylformimino)-5-amino-1-(5''-phospho-D-ribosyl)-4-imidazolecarboxamide <=> D-erythro-1-(Imidazol-4-yl)glycerol 3-phosphate. N-(5'-Phospho-D-1'-ribulosylformimino)-5-amino-1-(5''-phospho-D-ribosyl)-4-imidazolecarboxamide + L-Glutamine <=> D-erythro-1-(Imidazol-4-yl)glycerol 3-phosphate + 1-(5'-Phosphoribosyl)-5-amino-4-imidazolecarboxamide + L-Glutamate (R04558, EC 4.3.2.10). Catalysed by imidazole glycerol-phosphate synthase subunit HisF: hisF (LOK61_03555); imidazole glycerol-phosphate synthase subunit HisH: hisH (LOK61_03570).
(6) D-erythro-1-(Imidazol-4-yl)glycerol 3-phosphate <=> 3-(Imidazol-4-yl)-2-oxopropyl phosphate. D-erythro-1-(Imidazol-4-yl)glycerol 3-phosphate <=> 3-(Imidazol-4-yl)-2-oxopropyl phosphate + H2O (R03457, EC 4.2.1.19). Catalysed by imidazoleglycerol-phosphate dehydratase / histidinol-phosphatase: hisB (LOK61_03575).
(7) 3-(Imidazol-4-yl)-2-oxopropyl phosphate <=> L-Histidinol phosphate. L-Histidinol phosphate + 2-Oxoglutarate <=> 3-(Imidazol-4-yl)-2-oxopropyl phosphate + L-Glutamate (R03243, EC 2.6.1.9). Catalysed by histidinol-phosphate aminotransferase: hisC (LOK61_03580).
(8) L-Histidinol phosphate <=> L-Histidinol. L-Histidinol phosphate + H2O <=> L-Histidinol + Orthophosphate (R03013, EC 3.1.3.15). Catalysed by imidazoleglycerol-phosphate dehydratase / histidinol-phosphatase: hisB.
(9) L-Histidinol <=> L-Histidinal. L-Histidinol + NAD+ <=> L-Histidinal + NADH + H+ (R03012, EC 1.1.1.23). Catalysed by histidinol dehydrogenase: hisD (LOK61_03585).
(10) L-Histidinal <=> L-Histidine. L-Histidinal + H2O + NAD+ <=> L-Histidine + NADH + H+ (R01163, EC 1.1.1.23). Catalysed by histidinol dehydrogenase: hisD.

Reaction sequence 9
(1) alpha-D-Glucose <=> alpha-D-Glucose 6-phosphate. Polyphosphate + alpha-D-Glucose <=> Polyphosphate + alpha-D-Glucose 6-phosphate (R02189, EC 2.7.1.63). Catalysed by polyphosphate glucokinase: LOK61_07115.
(2) alpha-D-Glucose 6-phosphate <=> D-Fructose 6-phosphate. Reaction R13199 (pgi), as in step 9 of reaction sequence 4.
(3) D-Fructose 6-phosphate <=> D-Fructose 1,6-bisphosphate. ATP + D-Fructose 6-phosphate <=> ADP + D-Fructose 1,6-bisphosphate (R00756, EC 2.7.1.11). Catalysed by 6-phosphofructokinase 1: pfkA (LOK61_01475), pfkA (LOK61_16920).
(4) D-Fructose 1,6-bisphosphate <=> Glycerone phosphate + D-Glyceraldehyde 3-phosphate (R01068, EC 4.1.2.13). Catalysed by fructose-bisphosphate aldolase, class I: LOK61_02825; fructose-bisphosphate aldolase, class II: fbaA (LOK61_11220).
(5) Glycerone phosphate <=> D-Glyceraldehyde 3-phosphate. D-Glyceraldehyde 3-phosphate <=> Glycerone phosphate (R01015, EC 5.3.1.1). Catalysed by triosephosphate isomerase (TIM): tpiA (LOK61_05105).
(6) D-Glyceraldehyde 3-phosphate <=> 3-Phospho-D-glyceroyl phosphate. D-Glyceraldehyde 3-phosphate + Orthophosphate + NAD+ <=> 3-Phospho-D-glyceroyl phosphate + NADH + H+ (R01061, EC 1.2.1.12). Catalysed by glyceraldehyde 3-phosphate dehydrogenase (phosphorylating): gap (LOK61_01250), gap (LOK61_01465).
(7) 3-Phospho-D-glyceroyl phosphate <=> 3-Phospho-D-glycerate. ATP + 3-Phospho-D-glycerate <=> ADP + 3-Phospho-D-glyceroyl phosphate (R01512, EC 2.7.2.3). Catalysed by phosphoglycerate kinase: LOK61_01260.
(8) 3-Phospho-D-glycerate <=> 2-Phospho-D-glycerate. 2-Phospho-D-glycerate <=> 3-Phospho-D-glycerate (R01518, EC 5.4.2.12). Catalysed by 2,3-bisphosphoglycerate-independent phosphoglycerate mutase: gpmI (LOK61_11800).
(9) 2-Phospho-D-glycerate <=> Phosphoenolpyruvate. 2-Phospho-D-glycerate <=> Phosphoenolpyruvate + H2O (R00658, EC 4.2.1.11). Catalysed by enolase 1/2/3: eno (LOK61_12470).
(10) Phosphoenolpyruvate <=> Pyruvate. ATP + Pyruvate <=> ADP + Phosphoenolpyruvate (R00200, EC 2.7.1.40). Catalysed by pyruvate kinase: pyk (LOK61_19145).

Reaction sequence 10
(1) D-Glyceraldehyde 3-phosphate + Pyruvate <=> 1-Deoxy-D-xylulose 5-phosphate. Pyruvate + D-Glyceraldehyde 3-phosphate <=> 1-Deoxy-D-xylulose 5-phosphate + CO2 (R05636, EC 2.2.1.7). Catalysed by 1-deoxy-D-xylulose-5-phosphate synthase: dxs (LOK61_15895).
(2) 1-Deoxy-D-xylulose 5-phosphate <=> 2-C-Methyl-D-erythritol 4-phosphate. 2-C-Methyl-D-erythritol 4-phosphate + NADP+ <=> 1-Deoxy-D-xylulose 5-phosphate + NADPH + H+ (R05688, EC 1.1.1.267). Catalysed by 1-deoxy-D-xylulose-5-phosphate reductoisomerase: LOK61_03665.
(3) 2-C-Methyl-D-erythritol 4-phosphate <=> 4-(Cytidine 5'-diphospho)-2-C-methyl-D-erythritol. 2-C-Methyl-D-erythritol 4-phosphate + CTP <=> 4-(Cytidine 5'-diphospho)-2-C-methyl-D-erythritol + Diphosphate (R05633, EC 2.7.7.60). Catalysed by 2-C-methyl-D-erythritol 4-phosphate cytidylyltransferase: LOK61_05905.
(4) 4-(Cytidine 5'-diphospho)-2-C-methyl-D-erythritol <=> 2-Phospho-4-(cytidine 5'-diphospho)-2-C-methyl-D-erythritol. 4-(Cytidine 5'-diphospho)-2-C-methyl-D-erythritol + ATP <=> 2-Phospho-4-(cytidine 5'-diphospho)-2-C-methyl-D-erythritol + ADP (R05634, EC 2.7.1.148). Catalysed by 4-diphosphocytidyl-2-C-methyl-D-erythritol kinase: ispE (LOK61_11180).
(5) 2-Phospho-4-(cytidine 5'-diphospho)-2-C-methyl-D-erythritol <=> 2-C-Methyl-D-erythritol 2,4-cyclodiphosphate. 2-Phospho-4-(cytidine 5'-diphospho)-2-C-methyl-D-erythritol <=> 2-C-Methyl-D-erythritol 2,4-cyclodiphosphate + CMP (R05637, EC 4.6.1.12). Catalysed by 2-C-methyl-D-erythritol 2,4-cyclodiphosphate synthase: ispF (LOK61_16420).
(6) 2-C-Methyl-D-erythritol 2,4-cyclodiphosphate <=> 1-Hydroxy-2-methyl-2-butenyl 4-diphosphate. 2-C-Methyl-D-erythritol 2,4-cyclodiphosphate + 2 Reduced ferredoxin <=> 1-Hydroxy-2-methyl-2-butenyl 4-diphosphate + H2O + 2 Oxidized ferredoxin (R08689, EC 1.17.7.1). Catalysed by (E)-4-hydroxy-3-methylbut-2-enyl-diphosphate synthase: ispG (LOK61_00930). Alternatively: 1-Hydroxy-2-methyl-2-butenyl 4-diphosphate + H2O + Oxidized flavodoxin <=> 2-C-Methyl-D-erythritol 2,4-cyclodiphosphate + Reduced flavodoxin (R10859, EC 1.17.7.3). Catalysed by (E)-4-hydroxy-3-methylbut-2-enyl-diphosphate synthase: ispG.
(7) 1-Hydroxy-2-methyl-2-butenyl 4-diphosphate <=> Isopentenyl diphosphate. 1-Hydroxy-2-methyl-2-butenyl 4-diphosphate + 2 Reduced ferredoxin + 2 H+ <=> Isopentenyl diphosphate + 2 Oxidized ferredoxin + H2O (R05884, EC 1.17.7.4). Catalysed by 4-hydroxy-3-methylbut-2-en-1-yl diphosphate reductase: LOK61_20660.
(8) Isopentenyl diphosphate <=> Dimethylallyl diphosphate (R01123, EC 5.3.3.2). Catalysed by isopentenyl-diphosphate Delta-isomerase: idi (LOK61_05985).

Reaction sequence 11
(1) ADP <=> dADP. dADP + Thioredoxin disulfide + H2O <=> Thioredoxin + ADP (R02017, EC 1.17.4.1). Catalysed by ribonucleoside-diphosphate reductase alpha chain: LOK61_01040; ribonucleoside-diphosphate reductase beta chain: LOK61_01035.
(2) dADP <=> dATP. ATP + dADP <=> ADP + dATP (R01137, EC 2.7.4.6). Catalysed by nucleoside-diphosphate kinase: LOK61_20365.
(3) New starting compound: GDP <=> dGDP. dGDP + Thioredoxin disulfide + H2O <=> GDP + Thioredoxin (R02019, EC 1.17.4.1). Catalysed by ribonucleoside-diphosphate reductase alpha chain: LOK61_01040; ribonucleoside-diphosphate reductase beta chain: LOK61_01035.
(4) dGDP <=> dGTP. ATP + dGDP <=> ADP + dGTP (R01857, EC 2.7.4.6). Catalysed by nucleoside-diphosphate kinase: LOK61_20365.
(5) New starting compound: CDP <=> dCDP. dCDP + Thioredoxin disulfide + H2O <=> Thioredoxin + CDP (R02024, EC 1.17.4.1). Catalysed by ribonucleoside-diphosphate reductase alpha chain: LOK61_01040; ribonucleoside-diphosphate reductase beta chain: LOK61_01035.
(6) dCDP <=> dCTP. ATP + dCDP <=> ADP + dCTP (R02326, EC 2.7.4.6). Catalysed by nucleoside-diphosphate kinase: LOK61_20365.
(7) New starting compound: UDP <=> dUDP. dUDP + Thioredoxin disulfide + H2O <=> Thioredoxin + UDP (R02018, EC 1.17.4.1). Catalysed by ribonucleoside-diphosphate reductase alpha chain: LOK61_01040; ribonucleoside-diphosphate reductase beta chain: LOK61_01035.
(8) dUDP <=> dUTP. ATP + dUDP <=> ADP + dUTP (R02331, EC 2.7.4.6). Catalysed by nucleoside-diphosphate kinase: LOK61_20365.

Reaction sequence 12
(1) Oxaloacetate <=> Phosphoenolpyruvate. ATP + Oxaloacetate <=> ADP + Phosphoenolpyruvate + CO2 (R00341, EC 4.1.1.49). Catalysed by phosphoenolpyruvate carboxykinase (ATP): pckA (LOK61_16565).
(2) Phosphoenolpyruvate <=> 2-Phospho-D-glycerate. Reaction R00658 (eno), as in step 9 of reaction sequence 9.
(3) 2-Phospho-D-glycerate <=> 3-Phospho-D-glycerate. Reaction R01518 (gpmI), as in step 8 of reaction sequence 9.
(4) 3-Phospho-D-glycerate <=> 3-Phospho-D-glyceroyl phosphate. Reaction R01512 (LOK61_01260), as in step 7 of reaction sequence 9.
(5) 3-Phospho-D-glyceroyl phosphate <=> D-Glyceraldehyde 3-phosphate. Reaction R01061 (gap), as in step 6 of reaction sequence 9.
(6) D-Glyceraldehyde 3-phosphate <=> Glycerone phosphate. Reaction R01015 (tpiA), as in step 5 of reaction sequence 9.
(7) Glycerone phosphate + D-Glyceraldehyde 3-phosphate <=> D-Fructose 1,6-bisphosphate. Reaction R01068 (LOK61_02825, fbaA), as in step 4 of reaction sequence 9.
(8) D-Fructose 1,6-bisphosphate <=> D-Fructose 6-phosphate. D-Fructose 1,6-bisphosphate + H2O <=> D-Fructose 6-phosphate + Orthophosphate (R00762, EC 3.1.3.11). Catalysed by fructose-1,6-bisphosphatase I: fbp (LOK61_10355).

Reaction sequence 13
(1) Chorismate <=> Anthranilate. Chorismate + Ammonia <=> Anthranilate + Pyruvate + H2O (R00985, EC 4.1.3.27). Catalysed by anthranilate synthase component I: LOK61_18945; anthranilate synthase component II: LOK61_18950. Alternatively: Chorismate + L-Glutamine <=> Anthranilate + Pyruvate + L-Glutamate (R00986, EC 4.1.3.27). Catalysed by anthranilate synthase component I: LOK61_18945; anthranilate synthase component II: LOK61_18950.
(2) Anthranilate <=> N-(5-Phospho-D-ribosyl)anthranilate. N-(5-Phospho-D-ribosyl)anthranilate + Diphosphate <=> Anthranilate + 5-Phospho-alpha-D-ribose 1-diphosphate (R01073, EC 2.4.2.18). Catalysed by anthranilate phosphoribosyltransferase: trpD (LOK61_08210).
(3) N-(5-Phospho-D-ribosyl)anthranilate <=> 1-(2-Carboxyphenylamino)-1-deoxy-D-ribulose 5-phosphate (R03509, EC 5.3.1.24). Catalysed by phosphoribosylanthranilate isomerase: LOK61_08205.
(4) 1-(2-Carboxyphenylamino)-1-deoxy-D-ribulose 5-phosphate <=> Indoleglycerol phosphate. 1-(2-Carboxyphenylamino)-1-deoxy-D-ribulose 5-phosphate <=> Indoleglycerol phosphate + CO2 + H2O (R03508, EC 4.1.1.48). Catalysed by indole-3-glycerol phosphate synthase: trpC (LOK61_18955).
(5) Indoleglycerol phosphate <=> L-Tryptophan. L-Serine + Indoleglycerol phosphate <=> L-Tryptophan + D-Glyceraldehyde 3-phosphate + H2O (R02722, EC 4.2.1.20). Catalysed by tryptophan synthase alpha chain: trpA (LOK61_08195); tryptophan synthase beta chain: trpB (LOK61_08200).

Reaction sequence 14
(1) L-Aspartate <=> 4-Phospho-L-aspartate. ATP + L-Aspartate <=> ADP + 4-Phospho-L-aspartate (R00480, EC 2.7.2.4). Catalysed by aspartate kinase: LOK61_05825, LOK61_08440; bifunctional aspartokinase / homoserine dehydrogenase 1: thrA (LOK61_19760).
(2) 4-Phospho-L-aspartate <=> L-Aspartate 4-semialdehyde. L-Aspartate 4-semialdehyde + Orthophosphate + NADP+ <=> 4-Phospho-L-aspartate + NADPH + H+ (R02291, EC 1.2.1.11). Catalysed by aspartate-semialdehyde dehydrogenase: LOK61_12445.
(3) L-Aspartate 4-semialdehyde <=> L-Homoserine. L-Homoserine + NAD+ <=> L-Aspartate 4-semialdehyde + NADH + H+ (R01773, EC 1.1.1.3). Catalysed by homoserine dehydrogenase: LOK61_07285; bifunctional aspartokinase / homoserine dehydrogenase 1: thrA. Alternatively: L-Homoserine + NADP+ <=> L-Aspartate 4-semialdehyde + NADPH + H+ (R01775, EC 1.1.1.3). Catalysed by homoserine dehydrogenase: LOK61_07285; bifunctional aspartokinase / homoserine dehydrogenase 1: thrA.
(4) L-Homoserine <=> O-Phospho-L-homoserine. ATP + L-Homoserine <=> ADP + O-Phospho-L-homoserine (R01771, EC 2.7.1.39). Catalysed by homoserine kinase: LOK61_19755.
(5) O-Phospho-L-homoserine <=> L-Threonine. O-Phospho-L-homoserine + H2O <=> L-Threonine + Orthophosphate (R01466, EC 4.2.3.1). Catalysed by threonine synthase: thrC (LOK61_19750).

Reaction sequence 15 (genes listed for only part of it)
(1) Geranylgeranyl diphosphate <=> Prephytoene diphosphate. 2 Geranylgeranyl diphosphate <=> Diphosphate + Prephytoene diphosphate (R02065, EC 2.5.1.32). Catalysed by 15-cis-phytoene synthase: LOK61_05980.
(2) Prephytoene diphosphate <=> 15-cis-Phytoene. Prephytoene diphosphate <=> Diphosphate + 15-cis-Phytoene (R04218, EC 2.5.1.32). Catalysed by 15-cis-phytoene synthase: LOK61_05980.
(3) 15-cis-Phytoene <=> 15,9'-dicis-Phytofluene. Reaction R09653. No gene is listed for this step.
(4) 15,9'-dicis-Phytofluene <=> 9,15,9'-tricis-zeta-Carotene. Reaction R09654. No gene is listed for this step.
(5) 9,15,9'-tricis-zeta-Carotene <=> 9,9'-dicis-zeta-Carotene. Reaction R09655. No gene is listed for this step.
(6) 9,9'-dicis-zeta-Carotene <=> 7,9,9'-tricis-Neurosporene. Reaction R09656. No gene is listed for this step.
(7) 7,9,9'-tricis-Neurosporene <=> 7,9,7',9'-tetracis-Lycopene. Reaction R09658. No gene is listed for this step.
(8) 7,9,7',9'-tetracis-Lycopene <=> Lycopene. Reaction R07512. No gene is listed for this step.
(9) From the product of step 2: 15-cis-Phytoene <=> all-trans-Phytofluene. 15-cis-Phytoene + Acceptor <=> all-trans-Phytofluene + Reduced acceptor (R09692, EC 1.3.99.28, 1.3.99.29, 1.3.99.31). Catalysed by phytoene desaturase: crtI (LOK61_20175).
(10) all-trans-Phytofluene <=> all-trans-zeta-Carotene. all-trans-Phytofluene + Acceptor <=> all-trans-zeta-Carotene + Reduced acceptor (R04787, EC 1.3.99.28, 1.3.99.29, 1.3.99.31). Catalysed by phytoene desaturase: crtI.
(11) all-trans-zeta-Carotene <=> all-trans-Neurosporene. all-trans-zeta-Carotene + Reduced acceptor + Oxygen <=> all-trans-Neurosporene + 2 H2O + Acceptor (R04798, EC 1.3.99.26, 1.3.99.28, 1.3.99.31). Catalysed by phytoene desaturase: crtI.
(12) all-trans-Neurosporene <=> Lycopene. all-trans-Neurosporene + Reduced acceptor + Oxygen <=> Lycopene + Acceptor + 2 H2O (R04800, EC 1.3.99.26, 1.3.99.31). Catalysed by phytoene desaturase: crtI.

Reaction sequence 16
(1) IMP <=> Xanthosine 5'-phosphate. IMP + NAD+ + H2O <=> Xanthosine 5'-phosphate + NADH + H+ (R01130, EC 1.1.1.205). Catalysed by IMP dehydrogenase: guaB (LOK61_05190).
(2) Xanthosine 5'-phosphate <=> GMP. ATP + Xanthosine 5'-phosphate + Ammonia <=> AMP + Diphosphate + GMP (R01230, EC 6.3.5.2). Catalysed by GMP synthase (glutamine-hydrolysing): guaA (LOK61_12065). Alternatively: ATP + Xanthosine 5'-phosphate + L-Glutamine + H2O <=> AMP + Diphosphate + GMP + L-Glutamate (R01231, EC 6.3.5.2). Catalysed by GMP synthase (glutamine-hydrolysing): guaA.
(3) GMP <=> GDP. ATP + GMP <=> ADP + GDP (R00332, EC 2.7.4.8). Catalysed by guanylate kinase: gmk (LOK61_19110).
(4) GDP <=> GTP. ATP + GDP <=> ADP + GTP (R00330, EC 2.7.4.6). Catalysed by nucleoside-diphosphate kinase: LOK61_20365.

Reaction sequence 17
(1) UMP <=> UDP. ATP + UMP <=> ADP + UDP (R00158, EC 2.7.4.22). Catalysed by uridylate kinase: pyrH (LOK61_15675).
(2) UDP <=> UTP. ATP + UDP <=> ADP + UTP (R00156, EC 2.7.4.6). Catalysed by nucleoside-diphosphate kinase: LOK61_20365.
(3) UTP <=> CTP. ATP + UTP + Ammonia <=> ADP + Orthophosphate + CTP (R00571, EC 6.3.4.2). Catalysed by CTP synthase: LOK61_07765. Alternatively: ATP + UTP + L-Glutamine + H2O <=> ADP + Orthophosphate + CTP + L-Glutamate (R00573, EC 6.3.4.2). Catalysed by CTP synthase: LOK61_07765.
(4) CTP <=> CDP. ATP + CDP <=> ADP + CTP (R00570, EC 2.7.4.6). Catalysed by nucleoside-diphosphate kinase: LOK61_20365.

Reaction sequence 18
(1) L-Aspartate <=> Iminoaspartate. L-Aspartate + Oxygen <=> Iminoaspartate + Hydrogen peroxide (R00481, EC 1.4.3.16). Catalysed by L-aspartate oxidase: nadB (LOK61_17045).
(2) Iminoaspartate <=> Quinolinate. Quinolinate + 2 H2O + Orthophosphate <=> Iminoaspartate + Glycerone phosphate (R04292, EC 2.5.1.72). Catalysed by quinolinate synthase: nadA (LOK61_17040).
(3) Quinolinate <=> Nicotinate D-ribonucleotide. Nicotinate D-ribonucleotide + Diphosphate + CO2 <=> Quinolinate + 5-Phospho-alpha-D-ribose 1-diphosphate (R03348, EC 2.4.2.19). Catalysed by nicotinate-nucleotide pyrophosphorylase (carboxylating): nadC (LOK61_11750).
(4) Nicotinate D-ribonucleotide <=> Deamino-NAD+. ATP + Nicotinate D-ribonucleotide <=> Diphosphate + Deamino-NAD+ (R03005, EC 2.7.7.18). Catalysed by nicotinate-nucleotide adenylyltransferase: LOK61_19105.
(5) Deamino-NAD+ <=> NAD+. ATP + Deamino-NAD+ + L-Glutamine + H2O <=> AMP + Diphosphate + NAD+ + L-Glutamate (R00257, EC 6.3.5.1). Catalysed by NAD+ synthase (glutamine-hydrolysing): LOK61_19980.

Reaction sequence 19
(1) Pimeloyl-[acyl-carrier protein] <=> 8-Amino-7-oxononanoate. Pimeloyl-[acyl-carrier protein] + L-Alanine <=> 8-Amino-7-oxononanoate + Acyl-carrier protein + CO2 (R10124, EC 2.3.1.47). Catalysed by 8-amino-7-oxononanoate synthase: LOK61_07075.
(2) New starting compound: Pimeloyl-CoA <=> 8-Amino-7-oxononanoate. Pimeloyl-CoA + L-Alanine <=> 8-Amino-7-oxononanoate + CoA + CO2 (R03210, EC 2.3.1.47). Catalysed by 8-amino-7-oxononanoate synthase: LOK61_07075.
(3) 8-Amino-7-oxononanoate <=> 7,8-Diaminononanoate. S-Adenosyl-L-methionine + 8-Amino-7-oxononanoate <=> S-Adenosyl-4-methylthio-2-oxobutanoate + 7,8-Diaminononanoate (R03231, EC 2.6.1.62). Catalysed by adenosylmethionine---8-amino-7-oxononanoate aminotransferase: bioA (LOK61_05935).
(4) 7,8-Diaminononanoate <=> Dethiobiotin. ATP + 7,8-Diaminononanoate + CO2 <=> ADP + Orthophosphate + Dethiobiotin (R03182, EC 6.3.3.3). Catalysed by dethiobiotin synthetase: bioD (LOK61_07080).
(5) Dethiobiotin <=> Biotin. Dethiobiotin + Sulfur donor + 2 S-Adenosyl-L-methionine + 2 e- + 2 H+ <=> Biotin + 2 L-Methionine + 2 5'-Deoxyadenosine (R01078, EC 2.8.1.6). Catalysed by biotin synthase: bioB (LOK61_06880).

Reaction sequence 20
(1) D-Galacturonate <=> D-Tagaturonate (R01983, EC 5.3.1.12). Catalysed by glucuronate isomerase: uxaC (LOK61_18265).
(2) D-Tagaturonate <=> D-Altronate. D-Altronate + NAD+ <=> D-Tagaturonate + NADH + H+ (R02555, EC 1.1.1.58). Catalysed by tagaturonate reductase: LOK61_18255.
(3) D-Altronate <=> 2-Dehydro-3-deoxy-D-gluconate. D-Altronate <=> 2-Dehydro-3-deoxy-D-gluconate + H2O (R01540, EC 4.2.1.7). Catalysed by altronate hydrolase: LOK61_18260.
(4) 2-Dehydro-3-deoxy-D-gluconate <=> 2-Dehydro-3-deoxy-6-phospho-D-gluconate. ATP + 2-Dehydro-3-deoxy-D-gluconate <=> ADP + 2-Dehydro-3-deoxy-6-phospho-D-gluconate (R01541, EC 2.7.1.45). Catalysed by 2-dehydro-3-deoxygluconokinase: LOK61_18270.
(5) 2-Dehydro-3-deoxy-6-phospho-D-gluconate <=> Pyruvate + D-Glyceraldehyde 3-phosphate. 2-Dehydro-3-deoxy-6-phospho-D-gluconate <=> D-Glyceraldehyde 3-phosphate + Pyruvate (R05605, EC 4.1.2.14). Catalysed by 2-dehydro-3-deoxyphosphogluconate aldolase / (4S)-4-hydroxy-2-oxoglutarate aldolase: LOK61_18275.

Reaction sequence 21
(1) D-Fructose 6-phosphate <=> D-Mannose 6-phosphate. D-Mannose 6-phosphate <=> D-Fructose 6-phosphate (R00772, EC 5.3.1.8). Catalysed by mannose-6-phosphate isomerase: LOK61_13005.
(2) D-Mannose 6-phosphate <=> D-Mannose 1-phosphate (R01818, EC 5.4.2.8). Catalysed by phosphomannomutase: glmM (LOK61_03285).
(3) D-Mannose 1-phosphate <=> GDP-mannose. GTP + D-Mannose 1-phosphate <=> Diphosphate + GDP-mannose (R00885, EC 2.7.7.13). Catalysed by mannose-1-phosphate guanylyltransferase: LOK61_07650, LOK61_15920.
(4) GDP-mannose <=> GDP-4-dehydro-6-deoxy-D-mannose. GDP-mannose <=> GDP-4-dehydro-6-deoxy-D-mannose + H2O (R00888, EC 4.2.1.47). Catalysed by GDPmannose 4,6-dehydratase: gmd (LOK61_10690), gmd (LOK61_15970).
(5) GDP-4-dehydro-6-deoxy-D-mannose <=> GDP-4-amino-4,6-dideoxy-alpha-D-mannose. GDP-4-amino-4,6-dideoxy-alpha-D-mannose + 2-Oxoglutarate <=> GDP-4-dehydro-6-deoxy-D-mannose + L-Glutamate (R10460, EC 2.6.1.102). Catalysed by perosamine synthetase: LOK61_10495, LOK61_16380.

Reaction sequence 22
(1) IMP <=> N6-(1,2-Dicarboxyethyl)-AMP. GTP + IMP + L-Aspartate <=> GDP + Orthophosphate + N6-(1,2-Dicarboxyethyl)-AMP (R01135, EC 6.3.4.4). Catalysed by adenylosuccinate synthase: LOK61_11730.
(2) N6-(1,2-Dicarboxyethyl)-AMP <=> AMP. N6-(1,2-Dicarboxyethyl)-AMP <=> Fumarate + AMP (R01083, EC 4.3.2.2). Catalysed by adenylosuccinate lyase: purB.
(3) AMP <=> ADP. ATP + AMP <=> 2 ADP (R00127, EC 2.7.4.3). Catalysed by adenylate kinase: LOK61_12745.
(4) ADP <=> ATP. ATP + NDP <=> ADP + Nucleoside triphosphate (R00331, EC 2.7.4.6). Catalysed by nucleoside-diphosphate kinase: LOK61_20365.

Reaction sequence 23
(1) D-Ribulose 5-phosphate <=> D-Arabinose 5-phosphate. D-Arabinose 5-phosphate <=> D-Ribulose 5-phosphate (R01530, EC 5.3.1.13). Catalysed by arabinose-5-phosphate isomerase: LOK61_07645.
(2) D-Arabinose 5-phosphate <=> 3-Deoxy-D-manno-octulosonate 8-phosphate. 3-Deoxy-D-manno-octulosonate 8-phosphate + Orthophosphate <=> Phosphoenolpyruvate + D-Arabinose 5-phosphate + H2O (R03254, EC 2.5.1.55). Catalysed by 2-dehydro-3-deoxyphosphooctonate aldolase (KDO 8-P synthase): kdsA (LOK61_07635).
(3) 3-Deoxy-D-manno-octulosonate 8-phosphate <=> 3-Deoxy-D-manno-octulosonate. 3-Deoxy-D-manno-octulosonate 8-phosphate + H2O <=> 3-Deoxy-D-manno-octulosonate + Orthophosphate (R03350, EC 3.1.3.45). Catalysed by 3-deoxy-D-manno-octulosonate 8-phosphate phosphatase (KDO 8-P phosphatase): LOK61_02380.
(4) 3-Deoxy-D-manno-octulosonate <=> CMP-3-deoxy-D-manno-octulosonate. CTP + 3-Deoxy-D-manno-octulosonate <=> Diphosphate + CMP-3-deoxy-D-manno-octulosonate (R03351, EC 2.7.7.38). Catalysed by 3-deoxy-manno-octulosonate cytidylyltransferase (CMP-KDO synthetase): kdsB (LOK61_07750).

Reaction sequence 24
(1) D-Ribulose 5-phosphate + Formaldehyde <=> D-arabino-Hex-3-ulose 6-phosphate (R05338, EC 4.1.2.43). Catalysed by 3-hexulose-6-phosphate synthase: LOK61_01885.
(2) D-arabino-Hex-3-ulose 6-phosphate <=> D-Fructose 6-phosphate (R05339, EC 5.3.1.27). Catalysed by 6-phospho-3-hexuloisomerase: hxlB (LOK61_01880).
(3) D-Fructose 6-phosphate <=> D-Fructose 1,6-bisphosphate. Reaction R00756 (pfkA), as in step 3 of reaction sequence 9.
(4) D-Fructose 1,6-bisphosphate <=> D-Glyceraldehyde 3-phosphate. Reaction R01068 (LOK61_02825, fbaA), as in step 4 of reaction sequence 9.

Reaction sequence 25
(1) Glycine + Lipoylprotein <=> [Protein]-S8-aminomethyldihydrolipoyllysine + CO2 (R03425, EC 1.4.4.2). Catalysed by glycine cleavage system P protein (glycine dehydrogenase): gcvP (LOK61_20510).
(2) [Protein]-S8-aminomethyldihydrolipoyllysine + Tetrahydrofolate <=> Dihydrolipoylprotein + 5,10-Methylenetetrahydrofolate + Ammonia (R04125, EC 2.1.2.10). Catalysed by glycine cleavage system T protein (aminomethyltransferase): gcvT (LOK61_19955).
(3) Dihydrolipoylprotein <=> Lipoylprotein. Dihydrolipoylprotein + NAD+ <=> Lipoylprotein + NADH + H+ (R03815, EC 1.8.1.4). Catalysed by dihydrolipoyl dehydrogenase: lpdA.
(4) From the substrate of step 2: Glycine + Tetrahydrofolate <=> Ammonia + 5,10-Methylenetetrahydrofolate. Glycine + Tetrahydrofolate + NAD+ <=> 5,10-Methylenetetrahydrofolate + Ammonia + CO2 + NADH + H+ (R01221, EC 1.4.1.27). Catalysed by glycine cleavage system P protein (glycine dehydrogenase): gcvP; dihydrolipoyl dehydrogenase: lpdA; glycine cleavage system T protein (aminomethyltransferase): gcvT; glycine cleavage system H protein: gcvH (LOK61_15720).

Reaction sequence 26
(1) 3-Methyl-2-oxobutanoic acid + Acetyl-CoA <=> alpha-Isopropylmalate. alpha-Isopropylmalate + CoA <=> Acetyl-CoA + 3-Methyl-2-oxobutanoic acid + H2O (R01213, EC 2.3.3.13). Catalysed by 2-isopropylmalate synthase: LOK61_12840.
(2) alpha-Isopropylmalate => (2R,3S)-3-Isopropylmalate. alpha-Isopropylmalate <=> 2-Isopropylmaleate + H2O (R03968, EC 4.2.1.33). Catalysed by 3-isopropylmalate/(R)-2-methylmalate dehydratase large subunit: leuC (LOK61_12810); 3-isopropylmalate/(R)-2-methylmalate dehydratase small subunit: leuD (LOK61_12825). Then: (2R,3S)-3-Isopropylmalate <=> 2-Isopropylmaleate + H2O (R04001, EC 4.2.1.33). Catalysed by 3-isopropylmalate/(R)-2-methylmalate dehydratase large subunit: leuC; 3-isopropylmalate/(R)-2-methylmalate dehydratase small subunit: leuD.
(3) (2R,3S)-3-Isopropylmalate <=> 4-Methyl-2-oxopentanoate. (2R,3S)-3-Isopropylmalate + NAD+ <=> (2S)-2-Isopropyl-3-oxosuccinate + NADH + H+ (R04426, EC 1.1.1.85). Catalysed by 3-isopropylmalate dehydrogenase: leuB (LOK61_12835). Then: 4-Methyl-2-oxopentanoate + CO2 <=> (2S)-2-Isopropyl-3-oxosuccinate (R01652). Non-enzymatic.

Reaction sequence 27 (genes listed for only part of it)
(1) Acetyl-CoA <=> Malonyl-CoA. ATP + Acetyl-CoA + HCO3- <=> ADP + Orthophosphate + Malonyl-CoA (R00742, EC 6.4.1.2). Catalysed by acetyl-CoA carboxylase, biotin carboxylase subunit: accC (LOK61_01495), accC (LOK61_15610); acetyl-CoA carboxylase carboxyl transferase subunit alpha: LOK61_20315; acetyl-CoA carboxylase carboxyl transferase subunit beta: accD (LOK61_11225); acetyl-CoA carboxylase biotin carboxyl carrier protein: accB (LOK61_15605).
(2) Malonyl-CoA <=> Malonyl-[acyl-carrier protein]. Malonyl-CoA + Acyl-carrier protein <=> CoA + Malonyl-[acyl-carrier protein] (R01626, EC 2.3.1.39). Catalysed by [acyl-carrier-protein] S-malonyltransferase: fabD (LOK61_17365).
(3) From the substrate of step 1: Acetyl-CoA <=> Acetyl-[acyl-carrier protein]. Reaction R01624. No gene is listed for this step.
(4) Acetyl-[acyl-carrier protein] + Malonyl-[acyl-carrier protein] <=> Acetoacetyl-[acp]. Reaction R04355 (fabF), as in step 1 of reaction sequence 1.
- Alternative to steps 3-4: Acetyl-CoA + Malonyl-[acyl-carrier protein] <=> Acetoacetyl-[acp]. Acetyl-CoA + Malonyl-[acyl-carrier protein] <=> Acetoacetyl-[acp] + CoA + CO2 (R10707, EC 2.3.1.180). Catalysed by 3-oxoacyl-[acyl-carrier-protein] synthase III: LOK61_15545, LOK61_15600, LOK61_16955.

Reaction sequence 28
(1) D-Glucose 1-phosphate <=> dTDP-glucose. dTTP + D-Glucose 1-phosphate <=> Diphosphate + dTDP-glucose (R02328, EC 2.7.7.24). Catalysed by glucose-1-phosphate thymidylyltransferase: rfbA (LOK61_16130).
(2) dTDP-glucose <=> dTDP-4-oxo-6-deoxy-D-glucose. dTDP-glucose <=> dTDP-4-oxo-6-deoxy-D-glucose + H2O (R06513, EC 4.2.1.46). Catalysed by dTDP-glucose 4,6-dehydratase: rfbB (LOK61_16145), LOK61_20690.
(3) dTDP-4-oxo-6-deoxy-D-glucose <=> dTDP-4-dehydro-beta-L-rhamnose (R06514, EC 5.1.3.13). Catalysed by dTDP-4-dehydrorhamnose 3,5-epimerase: rfbC (LOK61_10715), rfbC (LOK61_16140).
(4) dTDP-4-dehydro-beta-L-rhamnose <=> dTDP-L-rhamnose. dTDP-L-rhamnose + NADP+ <=> dTDP-4-dehydro-beta-L-rhamnose + NADPH + H+ (R02777, EC 1.1.1.133). Catalysed by dTDP-4-dehydrorhamnose reductase: LOK61_16100, rfbD (LOK61_16135).

Reaction sequence 29
(1) Octanoyl-[acp] <=> [Lipoyl-carrier protein E2]-N6-octanoyl-L-lysine. Octanoyl-[acp] + Lipoyl-carrier protein E2 <=> [Lipoyl-carrier protein E2]-N6-octanoyl-L-lysine + Acyl-carrier protein (R12427, EC 2.3.1.181). Catalysed by lipoyl(octanoyl) transferase: lipB (LOK61_18655).

This pathway is Metabolic pathways - Pedobacter mucosus.
KEGG pathway pmuo01100
